Synthesis and degradation of ketone bodies in Streptococcus pyogenes M1 GAS
Subsystem of 160490.10 (emmamglass/PATHGENN), a genome-scale metabolic model of Streptococcus pyogenes M1 GAS. It holds 3 reactions and 3 genes.
The model file names no subsystems; reactions are grouped by the subsystem or pathway that their identifiers have in BiGG, VMH, KEGG or MetaCyc, so a group may be only a fragment of its pathway.
Gene identifiers with a prefix, such as spy:SPy_1640, appear to be sequence matches in KEGG and can belong to other species.

1. 3-Hydroxybutanoate:Nad+ Oxidoreductase, Glyoxysome (rxn34633_c), EC 1.1.1.30
   (R)-3-Hydroxybutanoate + NAD <=> Acetoacetate + NADH + H+  (cytosol)
   Genes: spy:SPy_1640

2. Succinyl-Coa:Acetoacetate Coa-Transferase (rxn00290_c), EC 2.8.3.5
   Succinyl-CoA + Acetoacetate <=> Succinate + Acetoacetyl-CoA  (cytosol)
   Genes: bfv:C628_06315

3. Hydroxymethylglutaryl Coa Synthase, Mitochondrial (rxn30395_c), EC 2.3.3.10, 4.1.3.5
   H2O + Acetyl-CoA + Acetoacetyl-CoA => HMG-CoA + CoA + H+  (cytosol)
   Genes: spy:SPy_0881